A KEGG organism pathway
Organism: Rhodococcus sp. ZPP (Prokaryotes > Bacteria > Actinomycetota > Rhodococcus)
The steps and any description are KEGG's general ones. This genome's genes are matched to them by orthology.
Only part of this genome's gene assignments is listed here.

## Reactions
* L-Glutamate => gamma-L-Glutamyl-L-cysteine. ATP + L-Glutamate + L-Cysteine <=> ADP + Orthophosphate + gamma-L-Glutamyl-L-cysteine (R00894, EC 6.3.2.2). Catalysed by glutamate---cysteine ligase: egtA (HYG77_24220).
* Glutathione => Cys-Gly + L-Glutamate. Glutathione + H2O <=> Cys-Gly + L-Glutamate (R00494, EC 3.4.19.13). Catalysed by gamma-glutamyltranspeptidase / glutathione hydrolase: ggt (HYG77_12880).
* Cys-Gly => Glycine + L-Cysteine. Cys-Gly + H2O <=> L-Cysteine + Glycine (R00899, EC 3.4.11.2). Catalysed by aminopeptidase N: pepN (HYG77_04560), pepN (HYG77_07510).
* Glutathione + L-Amino acid => (5-L-Glutamyl)-L-amino acid + Cys-Gly. Glutathione + L-Amino acid <=> Cys-Gly + (5-L-Glutamyl)-L-amino acid (R01262, EC 2.3.2.2). Catalysed by gamma-glutamyltranspeptidase / glutathione hydrolase: ggt.
* R-S-Glutathione => R-S-Cysteinylglycine + L-Glutamate. R-S-Glutathione + H2O <=> R-S-Cysteinylglycine + L-Glutamate (R03916, EC 2.3.2.2). Catalysed by gamma-glutamyltranspeptidase / glutathione hydrolase: ggt.
* R-S-Cysteinylglycine => S-Substituted L-cysteine + Glycine. R-S-Cysteinylglycine + H2O <=> S-Substituted L-cysteine + Glycine (R04951, EC 3.4.11.2). Catalysed by aminopeptidase N: pepN.
* NADP+ => NADPH. Isocitrate + NADP+ <=> 2-Oxoglutarate + CO2 + NADPH + H+ (R00267, EC 1.1.1.42). Catalysed by isocitrate dehydrogenase: HYG77_27510.
* NADP+ => NADPH. 6-Phospho-D-gluconate + NADP+ <=> D-Ribulose 5-phosphate + CO2 + NADPH + H+ (R01528, EC 1.1.1.44). Catalysed by 6-phosphogluconate dehydrogenase: gndA (HYG77_00085), gnd (HYG77_14830), gnd (HYG77_16035), gnd (HYG77_16605), gnd (HYG77_31755).

This pathway is Glutathione metabolism - Rhodococcus sp. ZPP.
KEGG pathway rhzp00480
Class: Metabolism > Metabolism of other amino acids
